One subsystem of FNEB7-bin-1_model_KBase_model (celawson87/reverseEcology), a genome-scale metabolic model of an organism or community that the file does not name: 7 reactions and 3 genes.
The model file names no subsystems; reactions are grouped by the subsystem or pathway that their identifiers have in BiGG, VMH, KEGG or MetaCyc, so a group may be only a fragment of its pathway.

1. rxn04723, EC 1.2.1.-
   H2O + NAD + 3-Methylsalicylaldehyde ⇌ NADH + 2 H+ + 3-Methylsalicylate  (cytosol_0)
   Genes: FNEB7-bin-1.genome.CDS.2115

2. 2 naphthylmethanol NAD oxidoreductase, EC 1.1.1.1
   NAD + (2-Naphthyl)methanol ⇌ NADH + H+ + 2-Naphthaldehyde  (cytosol_0)
   Genes: FNEB7-bin-1.genome.CDS.2520 or FNEB7-bin-1.genome.CDS.1937

3. rxn04737, EC 1.2.1.-
   H2O + NAD + 2-Naphthaldehyde ⇌ NADH + 2 H+ + 2-Naphthoic acid  (cytosol_0)
   Genes: FNEB7-bin-1.genome.CDS.2115

4. salicylaldehyde:NAD+ oxidoreductase, EC 1.2.1.-, 1.2.1.65
   H2O + NAD + Salicylaldehyde ⇌ NADH + 2 H+ + SALC  (cytosol_0)
   Genes: FNEB7-bin-1.genome.CDS.2115

5. 1 hydroxymethylnaphthalene NAD oxidoreductase, EC 1.1.1.1
   NAD + 1-Naphthalenemethanol ⇌ NADH + H+ + 1-Naphthaldehyde  (cytosol_0)
   Genes: FNEB7-bin-1.genome.CDS.2520 or FNEB7-bin-1.genome.CDS.1937

6. rxn04727, EC 1.2.1.-
   H2O + NAD + 1-Naphthaldehyde ⇌ NADH + 2 H+ + 1-Naphthoic acid  (cytosol_0)
   Genes: FNEB7-bin-1.genome.CDS.2115

7. rxn04744, EC 1.2.1.-
   H2O + NAD + 4-Hydroxymethylsalicylaldehyde ⇌ NADH + 2 H+ + 4-Hydroxymethylsalicylate  (cytosol_0)
   Genes: FNEB7-bin-1.genome.CDS.2115

Subsystem: Naphthalene degradation